A KEGG organism pathway
Organism: Cardinium endosymbiont of Oedothorax gibbosus (Prokaryotes > Bacteria > Bacteroidota > Cardinium)
Derived from the reference map by orthology, which does not show that the pathway is active here.
Only part of this genome's gene assignments is listed here.

Genes
* rpoA (CAOE_0206): DNA-directed RNA polymerase subunit alpha [K03040; EC 2.7.7.6]
* rpoB (CAOE_0650): DNA-directed RNA polymerase subunit beta [K03043; EC 2.7.7.6]
* rpoC (CAOE_0649): DNA-directed RNA polymerase subunit beta' [K03046; EC 2.7.7.6]

Name of this pathway: RNA polymerase - Cardinium endosymbiont of Oedothorax gibbosus
KEGG pathway ceng03020
Class: Genetic Information Processing > Transcription
